2676752.3 (emmamglass/Gardnerella_Pangenome): Pyrimidine metabolism
Organism: Bifidobacteriaceae bacterium NR044
38 reactions and 52 genes.
The model file names no subsystems; reactions are grouped by the subsystem or pathway that their identifiers have in BiGG, VMH, KEGG or MetaCyc, so a group may be only a fragment of its pathway.
Gene identifiers with a prefix, such as gva:HMPREF0424_0213, appear to be sequence matches in KEGG and can belong to other species.

reaction | equation | compartment | EC | gene rule | PMID
Polyribonucleotide:Phosphate Uridylyltransferase | Phosphate → UDP | cytosol | 2.7.7.8 | gva:HMPREF0424_0213 | -
Polyribonucleotide:Phosphate Cytidylyltransferase | Phosphate → CDP | cytosol | 2.7.7.8 | gva:HMPREF0424_0213 | -
2'-Deoxycytidine diphosphate:oxidized-thioredoxin 2'-oxidoreductase | CDP + trdrd ⇌ dCDP + H2O + trdox | cytosol | 1.17.4.1 | gva:HMPREF0424_0176 or gvh:HMPREF9231_0189 or kcr:Kcr_0134 or jpo:G7058_09485 | -
Cytidylate Kinase | ATP + H+ + dCMP ⇌ ADP + dCDP | cytosol | 2.7.4.14, 2.7.4.25 | oek:FFI11_013145 | -
Thioredoxin Reductase (Nadph) | trdox + NADPH + H+ ⇌ trdrd + NADP | cytosol | 1.6.4.5, 1.8.1.9 | mter:4434518_02166 or fll:EI427_00450 or gva:HMPREF0424_0054 or sfu:Sfum_3874 | -
2'-Deoxyuridine 5'-diphosphate:oxidized-thioredoxin | UDP + trdrd ⇌ dUDP + H2O + trdox | cytosol | 1.17.4.1 | gva:HMPREF0424_0176 or gvh:HMPREF9231_0189 or kcr:Kcr_0134 or jpo:G7058_09485 | -
ATP:dUMP phosphotransferase | ATP + H+ + dUMP ⇌ ADP + dUDP | cytosol | 2.7.4.4, 2.7.4.9 | gva:HMPREF0424_1272 | -
Cytidylate Kinase | ATP + CMP + H+ ⇌ ADP + CDP | cytosol | 2.7.4.14, 2.7.4.25 | oek:FFI11_013145 | -
Deoxycytidine Triphosphate:Dna Deoxynucleotidyltransferase (Dna-Directed) | PPi → dCTP | cytosol | 2.7.7.7 | hho:HydHO_0530 or gva:HMPREF0424_0468 or gva:HMPREF0424_0044 or gva:HMPREF0424_0941 or sphd:HY78_02190 or gva:HMPREF0424_1114 or sti:Sthe_0940 or gva:HMPREF0424_0126 or gva:HMPREF0424_0617 or lsj:LSJ_0813c or gva:HMPREF0424_1271 or slj:EGC82_09120 | -
Dctp Deaminase | H2O + H+ + dCTP ⇌ NH3 + dUTP | cytosol | 3.5.4.13 | gva:HMPREF0424_1348 | -
Dutp Pyrophosphatase | dUTP + H2O → PPi + 2 H+ + dUMP | cytosol | 3.6.1.19, 3.6.1.23 | gva:HMPREF0424_0703 or gva:HMPREF0424_0340 or cst:CLOST_0588 | -
5,10-Methylenetetrahydrofolate:dUMP C-methyltransferase | dUMP + 5-10-Methylenetetrahydrofolate → dTMP + Dihydrofolate | cytosol | 2.1.1.45 | gva:HMPREF0424_0404 | -
Thymidylate Kinase | ATP + H+ + dTMP ⇌ dTDP + ADP | cytosol | 2.7.4.12, 2.7.4.13, 2.7.4.9 | gva:HMPREF0424_1272 | -
5'-nucleotidase (dTMP) | H2O + dTMP → Thymidine + Phosphate | cytosol | 3.1.3.35, 3.1.3.5 | bana:BARAN1_0251 | -
5'-Nucleotidase (Dump) | H2O + dUMP → Deoxyuridine + Phosphate | cytosol | 3.1.3.5 | bana:BARAN1_0251 | -
deoxyuridine:orthophosphate 2-deoxy-D-ribosyltransferase | Phosphate + Deoxyuridine ⇌ deoxyribose-1-phosphate + Uracil | cytosol | 2.4.2.1, 2.4.2.23, 2.4.2.3 | atm:ANT_25940 | -
UMP diphosphorylase | Uracil + PRPP → PPi + H+ + UMP | cytosol | 2.4.2.9 | gva:HMPREF0424_0079 | -
Rxnqt-4150 | H2O + UMP → Uridine + Phosphate | cytosol | 3.1.3.5 | bana:BARAN1_0251 | -
Uridine:Phosphate Alpha-D-Ribosyltransferase | Phosphate + Uridine ⇌ Uracil + Ribose 1-phosphate | cytosol | 2.4.2.2, 2.4.2.3 | atm:ANT_25940 | -
Ump Kinase | ATP + H+ + UMP ⇌ ADP + UDP | cytosol | 2.7.4.14, 2.7.4.22, 2.7.4.4 | oek:FFI11_013145 or gvg:HMPREF0421_20809 | -
Deoxythymidine Triphosphate:Dna Deoxynucleotidyltransferase (Dna-Directed) | PPi → TTP | cytosol | 2.7.7.7 | hho:HydHO_0530 or gva:HMPREF0424_0468 or gva:HMPREF0424_0044 or gva:HMPREF0424_0941 or sphd:HY78_02190 or gva:HMPREF0424_1114 or sti:Sthe_0940 or gva:HMPREF0424_0126 or gva:HMPREF0424_0617 or lsj:LSJ_0813c or gva:HMPREF0424_1271 or slj:EGC82_09120 | -
UTP:RNA uridylyltransferase | PPi → UTP | cytosol | 2.7.7.48, 2.7.7.52, 2.7.7.6 | gva:HMPREF0424_0277 or gva:HMPREF0424_0914 or gva:HMPREF0424_1169 or gva:HMPREF0424_1168 | -
CTP aminohydrolase | H2O + CTP + H+ ⇌ NH3 + UTP | cytosol | 3.5.4.13 | gva:HMPREF0424_1348 | -
CTP synthase | H2O + ATP + L-Glutamine + UTP → ADP + Phosphate + L-Glutamate + CTP + 2 H+ | cytosol | 6.3.4.2 | gva:HMPREF0424_0382 | -
Utp:Ammonia Ligase (Adp-Forming) | ATP + NH3 + UTP → ADP + Phosphate + CTP + 2 H+ | cytosol | 6.3.4.2 | gva:HMPREF0424_0382 | -
Ctp:Rna Cytidylyltransferase (Dna-Directed) | PPi → CTP | cytosol | 2.7.7.48, 2.7.7.6 | gva:HMPREF0424_0277 or gva:HMPREF0424_0914 or gva:HMPREF0424_1169 or gva:HMPREF0424_1168 | -
CARBPSYN-RXN | H2CO3 + H2O + 2 ATP + L-Glutamine → Carbamoylphosphate + 2 ADP + Phosphate + L-Glutamate + 2 H+ | cytosol | 6.3.5.5 | gva:HMPREF0424_0917 or gva:HMPREF0424_0918 or taa:NMY3_02481 or haxi:HAALTHF_04080n | -
ASPCARBTRANS-RXN | L-Aspartate + Carbamoylphosphate → N-Carbamoyl-L-aspartate + Phosphate + H+ | cytosol | 2.1.3.2 | gva:HMPREF0424_0927 | -
Dihydroorotase | H+ + N-Carbamoyl-L-aspartate ⇌ S-Dihydroorotate + H2O | cytosol | 3.5.2.3 | gva:HMPREF0424_0926 | -
(S)-dihydroorotate:quinone oxidoreductase | Chinone + S-Dihydroorotate ⇌ Quinol + Orotate | cytosol | 1.3.5.2 | gva:HMPREF0424_0305 | -
OPRT | PPi + H+ + Orotidylic acid ⇌ Orotate + PRPP | cytosol | 2.4.2.10 | gva:HMPREF0424_0921 or bla:BLA_0674 | -
(S)-Dihydroorotate:Nad+ Oxidoreductase | NAD + S-Dihydroorotate ⇌ NADH + H+ + Orotate | cytosol | 1.3.1.14, 1.3.3.2 | gva:HMPREF0424_0923 | -
ODCase | Orotidylic acid + H+ → UMP + CO2 | cytosol | 4.1.1.23 | gva:HMPREF0424_0925 or gva:HMPREF0424_0916 | -
Cytidine-5'-Monophosphate Phosphoribohydrolase | H2O + CMP ⇌ Cytosine + alpha-D-Ribose 5-phosphate | cytosol | 3.2.2.10 | prag:EKN56_03970 | -
ATP:pseudouridine 5'-phosphotransferase | Pseudouridine + ATP ⇌ Pseudouridine 5'-phosphate + ADP + H+ | cytosol | 2.7.1.83 | gva:HMPREF0424_0317 | -
P1,P4-Bis(5'-Uridyl)-Tetraphosphate Uridylohydrolase | UppppU + H2O → UTP + H+ + UMP | cytosol | 3.6.1.17 | pas:Pars_2202 | -
5'-Nucleotidase (Dcmp) | dCMP + H2O → Deoxycytidine + Phosphate | cytosol | 3.1.3.-, 3.1.3.5 | bana:BARAN1_0251 | -
Cytidine-5'-Monophosphate Phosphohydrolase | H2O + CMP → Cytidine + Phosphate | cytosol | 3.1.3.5, 3.1.3.91 | bana:BARAN1_0251 | -